Glutathione metabolism in Moraxella catarrhalis CO72
Subsystem of AGORA2 Moraxella catarrhalis CO72, a genome-scale metabolic model of Moraxella catarrhalis CO72, version 2.01. It holds 5 reactions and 10 genes.
Reactions are grouped by the subsystem they have in other AGORA2 strains.

reaction | equation | compartment | EC | gene rule | PMID
AMPTASECG: Alanyl Aminopeptidase (Cys-Gly) | L-cysteinylglycine + H2O → L-cysteine + Glycine | cytoplasm | 3.4.11.1, 3.4.11.2, 3.4.11.23, 3.4.13.-, 3.4.13.18 | E9W_RS07045 or E9W_RS07475 or E9W_RS08710 or E9W_RS05855 | -
GLUCYS: Gamma-Glutamylcysteine Synthetase | ATP + L-cysteine + L-glutamate → ADP + gamma-L-Glutamyl-L-cysteine + H+ + phosphate | cytoplasm | 6.3.2.2 | E9W_RS04895 or WP_036331983.1 | -
GTHS: Glutathione Synthetase | ATP + gamma-L-Glutamyl-L-cysteine + Glycine → ADP + Reduced glutathione + H+ + phosphate | cytoplasm | 6.3.2.3 | E9W_RS06770 | -
GTHRD: glutathione disulfide reductase | 2 Reduced glutathione + NADP+ ⇌ Oxidized glutathione + H+ + NADPH | cytoplasm | 1.8.1.7 | E9W_RS06695 | -
TPTHOR: trypanothione:hydroperoxide oxidoreductase | N1,N8-Bis(glutathionyl)spermidine + Hydroperoxide ⇌ H2O + ROH + Trypanothione disulfide | cytoplasm | - | DQN50_RS05130 [WP_003657947.1] or ahpC [WP_003656441.1] | -